Organism: Homo sapiens
Category: Metabolite Pathway / Metabolic

Steps:
1. NADH + Dihydroxyacetone phosphate + Hydrogen Ion => NAD + Glycerol 3-phosphate; catalyst: Glycerol-3-phosphate dehydrogenase [NAD(+)], cytoplasmic (GPD1)
2. Stearoyl-CoA + Glycerol 3-phosphate => Coenzyme A + LPA(18:0/0:0); catalyst: Glycerol-3-phosphate acyltransferase 1, mitochondrial (GPAM)
3. LPA(18:0/0:0) + Stearidonoyl-CoA => Coenzyme A + PA(18:0/18:4(6Z,9Z,12Z,15Z)); catalyst: 1-acyl-sn-glycerol-3-phosphate acyltransferase alpha (AGPAT1)
4. Water + PA(18:0/18:4(6Z,9Z,12Z,15Z)) => DG(18:0/18:4(6Z,9Z,12Z,15Z)/0:0) + Phosphate; catalyst: Phosphatidate phosphatase LPIN1 (LPIN1)
5. Gondoyl-CoA + DG(18:0/18:4(6Z,9Z,12Z,15Z)/0:0) => Coenzyme A + TG(18:0/18:4(6Z,9Z,12Z,15Z)/20:1(11Z)); catalyst: Diacylglycerol O-acyltransferase 1 (DGAT1)

Linked pathways:
Glycolysis via Dihydroxyacetone phosphate

Proteins:
Glycerol-3-phosphate acyltransferase 1, mitochondrial (GPAM, Q9HCL2); Glycerol-3-phosphate dehydrogenase [NAD(+)], cytoplasmic (GPD1, P21695); 1-acyl-sn-glycerol-3-phosphate acyltransferase alpha (AGPAT1, Q99943); Diacylglycerol O-acyltransferase 1 (DGAT1, O75907); Phosphatidate phosphatase LPIN1 (LPIN1, Q14693)

Metabolites:
Coenzyme A; DG(18:0/18:4(6Z,9Z,12Z,15Z)/0:0); Dihydroxyacetone phosphate; Glycerol 3-phosphate; Gondoyl-CoA; Hydrogen Ion; LPA(18:0/0:0); NAD; NADH; PA(18:0/18:4(6Z,9Z,12Z,15Z)); Phosphate; Stearidonoyl-CoA; Stearoyl-CoA; TG(18:0/18:4(6Z,9Z,12Z,15Z)/20:1(11Z)); Water

Summary:
A triglyceride (TG, triacylglycerol, TAG, or triacylglyceride) is an ester derived from glycerol and three fatty acids. Triglycerides are the main constituents of body fat in humans and other animals, as well as vegetable fat. They are also present in the blood to enable the bidirectional transference of adipose fat and blood glucose from the liver, and are a major component of human skin oils. (Wikipedia) De novo biosynthesis of triglycerides is also known as the phosphatidic acid pathway, and it is mainly associated with the liver and adipose tissue. All membrane-localized enzymes are coloured dark green in the image. First, dihydroxyacetone phosphate (or glycerone phosphate) from glycolysis is used by the cytosolic enzyme glycerol-3-phosphate dehydrogenase [NAD(+)] to synthesize sn-glycerol 3-phosphate. Second, the mitochondrial outer membrane enzyme glycerol-3-phosphate acyltransferase esterifies an acyl-group to the sn-1 position of sn-glycerol 3-phosphate to form 1-acyl-sn-glycerol 3-phosphate (lysophosphatidic acid or LPA). The next three steps are localized to the endoplasmic reticulum membrane. The enzyme 1-acyl-sn-glycerol-3-phosphate acyltransferase converts LPA into phosphatidic acid (1,2-diacyl-sn-glycerol 3-phosphate) by esterifying an acyl-group to the sn-2 position of the glycerol backbone. Next, magnesium-dependent phosphatidate phosphatase catalyzes the conversion of phosphatidic acid into diacylglycerol. Last, the enzyme diacylglycerol O-acyltransferase synthesizes triacylglycerol from diacylglycerol and a fatty acyl-CoA.

References:
PMID 18238778, PMID 21873652, PMID 16214399, PMID 8944226, PMID 24549054, PMID 7772607, PMID 14702039, PMID 17974005

Pathway: De Novo Triacylglycerol Biosynthesis TG(18:0/18:4(6Z,9Z,12Z,15Z)/20:1(11Z)) (SMP0018751, PW019626)